Pathway: Degradation of aromatic compounds - Guillardia theta
KEGG pathway gtt01220
Organism: Guillardia theta (Eukaryotes > Protists > other Eukaryota > Cryptomonads)
Derived from the reference map by orthology, which does not show that the pathway is active here.
Class: Pathway map

[Reactions]
  1-Hydroxymethylnaphthalene => 1-Naphthaldehyde. 1-Hydroxymethylnaphthalene + NAD+ <=> 1-Naphthaldehyde + NADH + H+ (R06917, EC 1.1.1.1). Catalysed by S-(hydroxymethyl)glutathione dehydrogenase / alcohol dehydrogenase: GUITHDRAFT_96450.
  (2-Naphthyl)methanol => 2-Naphthaldehyde. (2-Naphthyl)methanol + NAD+ <=> 2-Naphthaldehyde + NADH + H+ (R06927, EC 1.1.1.1). Catalysed by S-(hydroxymethyl)glutathione dehydrogenase / alcohol dehydrogenase: GUITHDRAFT_96450.
